Bacterial secretion system - Sporosarcina sp. P37
KEGG pathway spop03070
Organism: Sporosarcina sp. P37 (Prokaryotes > Bacteria > Bacilli > Sporosarcina)
Derived from the reference map by orthology, which does not show that the pathway is active here.
Class: Environmental Information Processing > Membrane transport

Gram-negative bacteria secrete a wide range of proteins whose functions include biogenesis of organelles, such as pilli and flagella, nutrient acquisition, virulence, and efflux of drugs and other toxins. Six distinct secretion systems have been shown to mediate protein export through the inner and outer membranes of Gram-negative bacteria. These pathways are highly conserved throughout the Gram-negative bacterial species. In Gram-positive bacteria, secreted proteins are commonly translocated across the single membrane by the Sec pathway or the two-arginine (Tat) pathway.

Genes
- SporoP37_01705: protein translocase subunit SecDF [K12257]
- SporoP37_08415: preprotein translocase subunit SecE [K03073]
- SporoP37_05170: preprotein translocase subunit SecG [K03075]
- SporoP37_08240: preprotein translocase subunit SecY [K03076]
- SporoP37_01725: preprotein translocase subunit YajC [K03210]
- SporoP37_09595: OxaA precursor [K03217]
- SporoP37_07655: OxaA precursor [K03217]
- SporoP37_12980: accessory Sec system translocase SecA2 [K03070; EC 7.4.2.8]
- SporoP37_13320: preprotein translocase subunit SecA [K03070; EC 7.4.2.8]
- SporoP37_14460: signal recognition particle-docking protein FtsY [K03110]
- SporoP37_14470: signal recognition particle protein [K03106; EC 3.6.5.4]
- SporoP37_10960: Sec-independent protein translocase TatA [K03116]
- SporoP37_06690: Sec-independent protein translocase TatA [K03116]
- SporoP37_07415: Sec-independent protein translocase TatA [K03116]
- SporoP37_10955: twin arginine-targeting protein translocase TatC [K03118]
- SporoP37_07410: twin arginine-targeting protein translocase TatC [K03118]
